Pathway: Biosynthesis of cofactors - Novosphingobium pentaromativorans (part 2 of 2)
KEGG pathway npn01240
Organism: Novosphingobium pentaromativorans (Prokaryotes > Bacteria > Alphaproteobacteria > Novosphingobium)
Projected from a reference pathway through KEGG orthologs, so not all of it need apply to this organism.

[Riboflavin biosynthesis, plants and bacteria, GTP => riboflavin/FMN/FAD (module M00125, partly present)]
4. 5-Amino-6-(5'-phospho-D-ribitylamino)uracil => 5-Amino-6-(1-D-ribitylamino)uracil. Reaction R07280. No gene is listed for this step.
5. New starting compound: D-Ribulose 5-phosphate => L-3,4-Dihydroxybutan-2-one 4-phosphate. D-Ribulose 5-phosphate <=> L-3,4-Dihydroxybutan-2-one 4-phosphate + Formate (R07281, EC 4.1.99.12). Catalysed by 3,4-dihydroxy 2-butanone 4-phosphate synthase / GTP cyclohydrolase II: JI59_00715.
6. 5-Amino-6-(1-D-ribitylamino)uracil + L-3,4-Dihydroxybutan-2-one 4-phosphate => 6,7-Dimethyl-8-(D-ribityl)lumazine. 5-Amino-6-(1-D-ribitylamino)uracil + L-3,4-Dihydroxybutan-2-one 4-phosphate <=> 6,7-Dimethyl-8-(D-ribityl)lumazine + 2 H2O + Orthophosphate (R04457, EC 2.5.1.78). Catalysed by 6,7-dimethyl-8-ribityllumazine synthase: JI59_00710.
7. 6,7-Dimethyl-8-(D-ribityl)lumazine => Riboflavin. 2 6,7-Dimethyl-8-(D-ribityl)lumazine <=> Riboflavin + 5-Amino-6-(1-D-ribitylamino)uracil (R00066, EC 2.5.1.9). Catalysed by riboflavin synthase: JI59_06200.
8. Riboflavin => FMN. ATP + Riboflavin <=> ADP + FMN (R00549, EC 2.7.1.26). Catalysed by riboflavin kinase / FMN adenylyltransferase: JI59_11250.
9. FMN => FAD. ATP + FMN <=> Diphosphate + FAD (R00161, EC 2.7.7.2). Catalysed by riboflavin kinase / FMN adenylyltransferase: JI59_11250.

[Tetrahydrofolate biosynthesis, GTP => THF (module M00126, partly present)]
1. GTP => Formamidopyrimidine nucleoside triphosphate. Reaction R00428. No gene is listed for this step.
2. Formamidopyrimidine nucleoside triphosphate => 2,5-Diaminopyrimidine nucleoside triphosphate. Reaction R05046. No gene is listed for this step.
3. 2,5-Diaminopyrimidine nucleoside triphosphate => 2,5-Diamino-6-(5'-triphosphoryl-3',4'-trihydroxy-2'-oxopentyl)-amino-4-oxopyrimidine. Reaction R05048. No gene is listed for this step.
4. 2,5-Diamino-6-(5'-triphosphoryl-3',4'-trihydroxy-2'-oxopentyl)-amino-4-oxopyrimidine => 7,8-Dihydroneopterin 3'-triphosphate. Reaction R04639. No gene is listed for this step.
5. 7,8-Dihydroneopterin 3'-triphosphate => Dihydroneopterin phosphate. Reaction R04638. No gene is listed for this step.
6. Dihydroneopterin phosphate => 7,8-Dihydroneopterin. Reaction R04621. No gene is listed for this step.
  Alternative to steps 5-6: 7,8-Dihydroneopterin 3'-triphosphate => 7,8-Dihydroneopterin. 7,8-Dihydroneopterin 3'-triphosphate + 3 H2O <=> 7,8-Dihydroneopterin + 3 Orthophosphate (R04620, EC 3.1.3.1). Catalysed by alkaline phosphatase D: JI59_22380.
7. 7,8-Dihydroneopterin => 6-(Hydroxymethyl)-7,8-dihydropterin. 7,8-Dihydroneopterin <=> Glycolaldehyde + 6-(Hydroxymethyl)-7,8-dihydropterin (R03504, EC 4.1.2.25). Catalysed by 7,8-dihydroneopterin aldolase/epimerase/oxygenase: JI59_20185.
8. 6-(Hydroxymethyl)-7,8-dihydropterin => 6-Hydroxymethyl-7,8-dihydropterin diphosphate. ATP + 6-(Hydroxymethyl)-7,8-dihydropterin <=> AMP + 6-Hydroxymethyl-7,8-dihydropterin diphosphate (R03503, EC 2.7.6.3). Catalysed by 2-amino-4-hydroxy-6-hydroxymethyldihydropteridine diphosphokinase: JI59_17100.
9. From the product of step 7: 6-(Hydroxymethyl)-7,8-dihydropterin => Dihydropteroate. 6-(Hydroxymethyl)-7,8-dihydropterin + 4-Aminobenzoate <=> Dihydropteroate + H2O (R03066, EC 2.5.1.15). Catalysed by dihydropteroate synthase: JI59_02555.
10. From the product of step 8: 6-Hydroxymethyl-7,8-dihydropterin diphosphate => Dihydropteroate. 6-Hydroxymethyl-7,8-dihydropterin diphosphate + 4-Aminobenzoate <=> Diphosphate + Dihydropteroate (R03067, EC 2.5.1.15). Catalysed by dihydropteroate synthase: JI59_02555.
11. Dihydropteroate => Dihydrofolate. ATP + Dihydropteroate + L-Glutamate <=> ADP + Orthophosphate + Dihydrofolate (R02237, EC 6.3.2.12, 6.3.2.17). Catalysed by dihydrofolate synthase / folylpolyglutamate synthase: JI59_01435.
12. Dihydrofolate <=> Tetrahydrofolate. Tetrahydrofolate + NAD+ <=> Dihydrofolate + NADH + H+ (R00936, EC 1.5.1.3). Catalysed by dihydrofolate reductase: JI59_11245. Alternatively: Tetrahydrofolate + NADP+ <=> Dihydrofolate + NADPH + H+ (R00939, EC 1.5.1.3). Catalysed by dihydrofolate reductase: JI59_11245.

[De novo pyrimidine biosynthesis, glutamine (+ PRPP) => UMP (module M00051, partly present)]
1. L-Glutamine => Carbamoyl phosphate. 2 ATP + L-Glutamine + HCO3- + H2O <=> 2 ADP + Orthophosphate + L-Glutamate + Carbamoyl phosphate (R00575, EC 6.3.5.5). Catalysed by carbamoyl-phosphate synthase large subunit: JI59_00660; carbamoyl-phosphate synthase small subunit: JI59_00650.
2. Carbamoyl phosphate => N-Carbamoyl-L-aspartate. Carbamoyl phosphate + L-Aspartate <=> Orthophosphate + N-Carbamoyl-L-aspartate (R01397, EC 2.1.3.2). Catalysed by aspartate carbamoyltransferase catalytic subunit: JI59_06965, pyrB (JI59_16580).
3. N-Carbamoyl-L-aspartate => (S)-Dihydroorotate. (S)-Dihydroorotate + H2O <=> N-Carbamoyl-L-aspartate (R01993, EC 3.5.2.3). Catalysed by dihydroorotase: JI59_09330, JI59_16575.
4. (S)-Dihydroorotate => Orotate. (S)-Dihydroorotate + Quinone <=> Orotate + Hydroquinone (R01868, EC 1.3.5.2). Catalysed by dihydroorotate dehydrogenase: JI59_11910.
5. Orotate + 5-Phospho-alpha-D-ribose 1-diphosphate => Orotidine 5'-phosphate. Orotidine 5'-phosphate + Diphosphate <=> Orotate + 5-Phospho-alpha-D-ribose 1-diphosphate (R01870, EC 2.4.2.10). Catalysed by orotate phosphoribosyltransferase: JI59_09465.
6. Orotidine 5'-phosphate => UMP. Orotidine 5'-phosphate <=> UMP + CO2 (R00965, EC 4.1.1.23). Catalysed by orotidine-5'-phosphate decarboxylase: JI59_01470.

[Ubiquinone biosynthesis, prokaryotes, chorismate (+ polyprenyl-PP) => ubiquinol (module M00117, partly present)]
1. Chorismate <=> 4-Hydroxybenzoate. Reaction R01302. No gene is listed for this step.
2. 4-Hydroxybenzoate + all-trans-Polyprenyl diphosphate => 4-Hydroxy-3-polyprenylbenzoate. all-trans-Polyprenyl diphosphate + 4-Hydroxybenzoate <=> 4-Hydroxy-3-polyprenylbenzoate + Diphosphate (R05000, EC 2.5.1.39). Catalysed by 4-hydroxybenzoate polyprenyltransferase: JI59_09265.
3. 4-Hydroxy-3-polyprenylbenzoate => 2-Polyprenylphenol. Reaction R04985. No gene is listed for this step.
4. 2-Polyprenylphenol => 2-Polyprenyl-6-hydroxyphenol. Reaction R08768. No gene is listed for this step.
5. 2-Polyprenyl-6-hydroxyphenol => 2-Polyprenyl-6-methoxyphenol. 2-Polyprenyl-6-hydroxyphenol + S-Adenosyl-L-methionine <=> 2-Polyprenyl-6-methoxyphenol + S-Adenosyl-L-homocysteine (R08769, EC 2.1.1.222). Catalysed by 2-polyprenyl-6-hydroxyphenyl methylase / 3-demethylubiquinone-9 3-methyltransferase: JI59_13580.
6. 2-Polyprenyl-6-methoxyphenol => 2-Methoxy-6-all-trans-polyprenyl-1,4-benzoquinol. 2-Polyprenyl-6-methoxyphenol + Oxygen <=> 2-Methoxy-6-all-trans-polyprenyl-1,4-benzoquinol + H2O (R12658, EC 1.14.13.-). Catalysed by 2-octaprenyl-6-methoxyphenol hydroxylase: JI59_13265.
7. 2-Methoxy-6-all-trans-polyprenyl-1,4-benzoquinol => 5-Methoxy-2-methyl-3-(all-trans-polyprenyl)benzene-1,4-diol. S-Adenosyl-L-methionine + 2-Methoxy-6-all-trans-polyprenyl-1,4-benzoquinol <=> S-Adenosyl-L-homocysteine + 5-Methoxy-2-methyl-3-(all-trans-polyprenyl)benzene-1,4-diol (R09737, EC 2.1.1.201). Catalysed by demethylmenaquinone methyltransferase / 2-methoxy-6-polyprenyl-1,4-benzoquinol methylase: ubiE (JI59_13475).
8. 5-Methoxy-2-methyl-3-(all-trans-polyprenyl)benzene-1,4-diol => 3-Demethylubiquinol. 5-Methoxy-2-methyl-3-(all-trans-polyprenyl)benzene-1,4-diol + Reduced acceptor + Oxygen <=> 3-Demethylubiquinol + Acceptor + H2O (R12067, EC 1.14.99.60). Catalysed by 3-demethoxyubiquinol 3-hydroxylase: JI59_11300.
9. 3-Demethylubiquinol => Ubiquinol. S-Adenosyl-L-methionine + 3-Demethylubiquinol <=> S-Adenosyl-L-homocysteine + Ubiquinol (R12657, EC 2.1.1.64). Catalysed by 2-polyprenyl-6-hydroxyphenyl methylase / 3-demethylubiquinone-9 3-methyltransferase: JI59_13580.

[Thiamine biosynthesis, prokaryotes, AIR (+ DXP/tyrosine) => TMP/TPP (module M00127, partly present)]
1. Sulfur-carrier protein => Adenylyl-[sulfur-carrier protein]. Reaction R07459. No gene is listed for this step.
2. Adenylyl-[sulfur-carrier protein] => Thiocarboxy-[sulfur-carrier protein]. Reaction R07461. No gene is listed for this step.
3. New starting compound: L-Tyrosine => Iminoglycine. Reaction R10246. No gene is listed for this step.
4. 1-Deoxy-D-xylulose 5-phosphate + Iminoglycine + Thiocarboxy-[sulfur-carrier protein] => 2-[(2R,5Z)-2-Carboxy-4-methylthiazol-5(2H)-ylidene]ethyl phosphate. 1-Deoxy-D-xylulose 5-phosphate + Iminoglycine + Thiocarboxy-[sulfur-carrier protein] <=> 2-[(2R,5Z)-2-Carboxy-4-methylthiazol-5(2H)-ylidene]ethyl phosphate + Sulfur-carrier protein + 2 H2O (R10247, EC 2.8.1.10). Catalysed by thiazole synthase: JI59_11935.
5. 2-[(2R,5Z)-2-Carboxy-4-methylthiazol-5(2H)-ylidene]ethyl phosphate => 2-(2-Carboxy-4-methylthiazol-5-yl)ethyl phosphate. Reaction R09977. No gene is listed for this step.
6. New starting compound: Aminoimidazole ribotide => 4-Amino-2-methyl-5-(phosphooxymethyl)pyrimidine. Aminoimidazole ribotide + S-Adenosyl-L-methionine <=> 4-Amino-2-methyl-5-(phosphooxymethyl)pyrimidine + 5'-Deoxyadenosine + L-Methionine + Formate + CO (R03472, EC 4.1.99.17). Catalysed by phosphomethylpyrimidine synthase: JI59_14830.
7. 4-Amino-2-methyl-5-(phosphooxymethyl)pyrimidine => 4-Amino-5-hydroxymethyl-2-methylpyrimidine diphosphate. ATP + 4-Amino-2-methyl-5-(phosphooxymethyl)pyrimidine <=> ADP + 4-Amino-5-hydroxymethyl-2-methylpyrimidine diphosphate (R04509, EC 2.7.4.7). Catalysed by hydroxymethylpyrimidine/phosphomethylpyrimidine kinase: JI59_10555.
8. 4-Amino-5-hydroxymethyl-2-methylpyrimidine diphosphate + 2-(2-Carboxy-4-methylthiazol-5-yl)ethyl phosphate => Thiamin monophosphate. 4-Amino-5-hydroxymethyl-2-methylpyrimidine diphosphate + 2-(2-Carboxy-4-methylthiazol-5-yl)ethyl phosphate <=> Thiamin monophosphate + Diphosphate + CO2 (R10712, EC 2.5.1.3). Catalysed by thiamine-phosphate pyrophosphorylase: JI59_02200, JI59_10155.
9. Thiamin monophosphate => Thiamin diphosphate. ATP + Thiamin monophosphate <=> ADP + Thiamin diphosphate (R00617, EC 2.7.4.16). Catalysed by thiamine-monophosphate kinase: JI59_02315.

[Pyridoxal phosphate biosynthesis, erythrose-4P => pyridoxal-P (module M00124, partly present)]
1. D-Erythrose 4-phosphate <=> 4-Phospho-D-erythronate. Reaction R01825. No gene is listed for this step.
2. 4-Phospho-D-erythronate <=> 2-Oxo-3-hydroxy-4-phosphobutanoate. Reaction R04210. No gene is listed for this step.
3. 2-Oxo-3-hydroxy-4-phosphobutanoate <=> O-Phospho-4-hydroxy-L-threonine. O-Phospho-4-hydroxy-L-threonine + 2-Oxoglutarate <=> 2-Oxo-3-hydroxy-4-phosphobutanoate + L-Glutamate (R05085, EC 2.6.1.52). Catalysed by phosphoserine aminotransferase: JI59_17045.
4. O-Phospho-4-hydroxy-L-threonine => 2-Amino-3-oxo-4-phosphonooxybutyrate. O-Phospho-4-hydroxy-L-threonine + NAD+ <=> 2-Amino-3-oxo-4-phosphonooxybutyrate + NADH + H+ (R05681, EC 1.1.1.262). Catalysed by 4-hydroxythreonine-4-phosphate dehydrogenase: pdxA (JI59_18100).
5. 2-Amino-3-oxo-4-phosphonooxybutyrate => 3-Amino-2-oxopropyl phosphate. 2-Amino-3-oxo-4-phosphonooxybutyrate <=> 3-Amino-2-oxopropyl phosphate + CO2 (R07406, EC 1.1.1.262). Catalysed by 4-hydroxythreonine-4-phosphate dehydrogenase: pdxA.
6. 3-Amino-2-oxopropyl phosphate => Pyridoxine phosphate. 3-Amino-2-oxopropyl phosphate + 1-Deoxy-D-xylulose 5-phosphate <=> Pyridoxine phosphate + Orthophosphate + 2 H2O (R05838, EC 2.6.99.2). Catalysed by pyridoxine 5-phosphate synthase: JI59_09470.
7. Pyridoxine phosphate => Pyridoxal phosphate. Pyridoxine phosphate + Oxygen <=> Hydrogen peroxide + Pyridoxal phosphate (R00278, EC 1.4.3.5). Catalysed by pyridoxamine 5'-phosphate oxidase: JI59_11325.

[Pantothenate biosynthesis, valine/L-aspartate => pantothenate (module M00119, partly present)]
1. L-Valine <=> 3-Methyl-2-oxobutanoic acid. L-Valine + 2-Oxoglutarate <=> 3-Methyl-2-oxobutanoic acid + L-Glutamate (R01214, EC 2.6.1.42). Catalysed by branched-chain amino acid aminotransferase: JI59_17920.
2. 3-Methyl-2-oxobutanoic acid => 2-Dehydropantoate. 5,10-Methylenetetrahydrofolate + 3-Methyl-2-oxobutanoic acid + H2O <=> Tetrahydrofolate + 2-Dehydropantoate (R01226, EC 2.1.2.11). Catalysed by 3-methyl-2-oxobutanoate hydroxymethyltransferase: JI59_19280.
3. 2-Dehydropantoate => (R)-Pantoate. (R)-Pantoate + NADP+ <=> 2-Dehydropantoate + NADPH + H+ (R02472, EC 1.1.1.169). Catalysed by 2-dehydropantoate 2-reductase: JI59_24775.
4. New starting compound: L-Aspartate => beta-Alanine. Reaction R00489. No gene is listed for this step.
5. (R)-Pantoate + beta-Alanine => Pantothenate. ATP + (R)-Pantoate + beta-Alanine <=> AMP + Diphosphate + Pantothenate (R02473, EC 6.3.2.1). Catalysed by pantoate--beta-alanine ligase: JI59_10525.

[C1-unit interconversion, prokaryotes (module M00140, partly present)]
1. Tetrahydrofolate => 5,10-Methylenetetrahydrofolate. 5,10-Methylenetetrahydrofolate + Glycine + H2O <=> Tetrahydrofolate + L-Serine (R00945, EC 2.1.2.1). Catalysed by glycine hydroxymethyltransferase: glyA (JI59_00620).
2. 5,10-Methylenetetrahydrofolate <=> 5,10-Methenyltetrahydrofolate. 5,10-Methylenetetrahydrofolate + NADP+ <=> 5,10-Methenyltetrahydrofolate + NADPH (R01220, EC 1.5.1.5). Catalysed by methylenetetrahydrofolate dehydrogenase (NADP+) / methenyltetrahydrofolate cyclohydrolase: JI59_12910, JI59_20180.
3. 5,10-Methenyltetrahydrofolate <=> 10-Formyltetrahydrofolate. 5,10-Methenyltetrahydrofolate + H2O <=> 10-Formyltetrahydrofolate + H+ (R01655, EC 3.5.4.9). Catalysed by methylenetetrahydrofolate dehydrogenase (NADP+) / methenyltetrahydrofolate cyclohydrolase: JI59_12910, JI59_20180.
4. 10-Formyltetrahydrofolate => Tetrahydrofolate. Reaction R00943. No gene is listed for this step.

[F420 biosynthesis, archaea (module M00378, partly present)]
1. 5-Amino-6-(1-D-ribitylamino)uracil => 5-Amino-5-(4-hydroxybenzyl)-6-(D-ribitylimino)-5,6-dihydrouracil. Reaction R12161. No gene is listed for this step.
2. 5-Amino-5-(4-hydroxybenzyl)-6-(D-ribitylimino)-5,6-dihydrouracil => 7,8-Didemethyl-8-hydroxy-5-deazariboflavin. Reaction R12162. No gene is listed for this step.
3. New starting compound: (2S)-2-Phospholactate => (2S)-Lactyl-2-diphospho-5'-guanosine. Reaction R09397. No gene is listed for this step.
4. (2S)-Lactyl-2-diphospho-5'-guanosine + 7,8-Didemethyl-8-hydroxy-5-deazariboflavin => Coenzyme F420-0. 7,8-Didemethyl-8-hydroxy-5-deazariboflavin + (2S)-Lactyl-2-diphospho-5'-guanosine <=> Coenzyme F420-0 + GMP (R09398, EC 2.7.8.28). Catalysed by LPPG:FO 2-phospho-L-lactate transferase: JI59_17705.
5. Coenzyme F420-0 => Coenzyme F420-1. Coenzyme F420-0 + GTP + L-Glutamate <=> Coenzyme F420-1 + GDP + Orthophosphate (R09399, EC 6.3.2.31). Catalysed by coenzyme F420-0:L-glutamate ligase / coenzyme F420-1:gamma-L-glutamate ligase: JI59_17700.
6. Coenzyme F420-1 => Coenzyme F420. Coenzyme F420-1 + GTP + L-Glutamate <=> Coenzyme F420 + GDP + Orthophosphate (R09400, EC 6.3.2.34). Catalysed by coenzyme F420-0:L-glutamate ligase / coenzyme F420-1:gamma-L-glutamate ligase: JI59_17700.

[Further reactions]
  Demethylmenaquinol => Menaquinol. Demethylmenaquinol + S-Adenosyl-L-methionine <=> Menaquinol + S-Adenosyl-L-homocysteine (R09736, EC 2.1.1.163). Catalysed by demethylmenaquinone methyltransferase / 2-methoxy-6-polyprenyl-1,4-benzoquinol methylase: ubiE.
  Coproporphyrin III => Fe-coproporphyrin III. Fe-coproporphyrin III + 2 H+ <=> Coproporphyrin III + Fe2+ (R11329, EC 4.99.1.9). Catalysed by protoporphyrin/coproporphyrin ferrochelatase: hemH.
  L-Tryptophan => L-Formylkynurenine. L-Tryptophan + Oxygen <=> L-Formylkynurenine (R00678, EC 1.13.11.11). Catalysed by tryptophan 2,3-dioxygenase: JI59_15255.
  D-Fructose 6-phosphate => D-Mannose 6-phosphate. D-Mannose 6-phosphate <=> D-Fructose 6-phosphate (R00772, EC 5.3.1.8). Catalysed by mannose-6-phosphate isomerase: JI59_15990.
  Glycine => 5-Aminolevulinate. Succinyl-CoA + Glycine <=> 5-Aminolevulinate + CoA + CO2 (R00830, EC 2.3.1.37). Catalysed by 5-aminolevulinate synthase: JI59_01610.
  Sirohydrochlorin => Siroheme. Siroheme + 2 H+ <=> Fe2+ + Sirohydrochlorin (R02864, EC 4.99.1.4). Catalysed by uroporphyrin-III C-methyltransferase / precorrin-2 dehydrogenase / sirohydrochlorin ferrochelatase: JI59_09510.
  D-Glucose 1-phosphate => UDP-glucose. UTP + D-Glucose 1-phosphate <=> Diphosphate + UDP-glucose (R00289, EC 2.7.7.9). Catalysed by UTP--glucose-1-phosphate uridylyltransferase: JI59_11200.
  UDP-glucose => UDP-glucuronate. UDP-glucose + H2O + 2 NAD+ <=> UDP-glucuronate + 2 NADH + 2 H+ (R00286, EC 1.1.1.22). Catalysed by UDPglucose 6-dehydrogenase: JI59_14565.
  L-Gulonate => L-Gulono-1,4-lactone. L-Gulono-1,4-lactone + H2O <=> L-Gulonate (R02933, EC 3.1.1.17). Catalysed by gluconolactonase: JI59_08660, JI59_17395.
  3-Aminopropanal => beta-Alanine. 3-Aminopropanal + NAD+ + H2O <=> beta-Alanine + NADH + H+ (R00904, EC 1.2.1.3). Catalysed by aldehyde dehydrogenase (NAD+): JI59_08400, JI59_09685, JI59_17555, JI59_20350, JI59_21495, JI59_22690.
  8-Amino-7-(carboxyamino)nonanoate => Dethiobiotin. 8-Amino-7-(carboxyamino)nonanoate + ATP <=> Dethiobiotin + ADP + Orthophosphate (R12934, EC 6.3.3.3). Catalysed by dethiobiotin synthetase: JI59_09025.
  Chorismate => 4-Amino-4-deoxychorismate. Chorismate + L-Glutamine <=> 4-Amino-4-deoxychorismate + L-Glutamate (R01716, EC 2.6.1.85). Catalysed by para-aminobenzoate synthetase / 4-amino-4-deoxychorismate lyase: JI59_10225.
  4-Amino-4-deoxychorismate => 4-Aminobenzoate. 4-Amino-4-deoxychorismate <=> 4-Aminobenzoate + Pyruvate (R05553, EC 4.1.3.38). Catalysed by para-aminobenzoate synthetase / 4-amino-4-deoxychorismate lyase: JI59_10225.
  Phylloquinone => Phylloquinol. Phylloquinone + NADH + H+ <=> Phylloquinol + NAD+ (R03816, EC 1.6.5.2). Catalysed by NAD(P)H dehydrogenase (quinone): JI59_21445.
  Heme => Heme O. Heme + H2O + trans,trans-Farnesyl diphosphate <=> Heme O + Diphosphate (R07411, EC 2.5.1.141). Catalysed by heme o synthase: JI59_09450.
  Heme O => Heme A. Heme O + H2O + 2 Acceptor <=> Heme A + 2 Reduced acceptor (R07412, EC 1.17.99.9). Catalysed by heme a synthase: JI59_11950.
  4-Methyl-5-(2-phosphooxyethyl)thiazole + 4-Amino-5-hydroxymethyl-2-methylpyrimidine diphosphate => Thiamin monophosphate. 4-Amino-5-hydroxymethyl-2-methylpyrimidine diphosphate + 4-Methyl-5-(2-phosphooxyethyl)thiazole <=> Diphosphate + Thiamin monophosphate (R03223, EC 2.5.1.3). Catalysed by thiamine-phosphate pyrophosphorylase: JI59_02200, JI59_10155.
  Menaquinone => Menaquinol. Menaquinone + H+ + NADH <=> Menaquinol + NAD+ (R02964, EC 1.6.5.2). Catalysed by NAD(P)H dehydrogenase (quinone): JI59_21445.
  NAD+ => NADP+. ATP + NAD+ <=> ADP + NADP+ (R00104, EC 2.7.1.23). Catalysed by NAD+ kinase: ppnK (JI59_01950).
  Dihydrofolate <=> Folate. Dihydrofolate + NAD+ <=> Folate + NADH + H+ (R02235, EC 1.5.1.3). Catalysed by dihydrofolate reductase: JI59_11245.
  Folate => Tetrahydrofolate. Tetrahydrofolate + 2 NAD+ <=> Folate + 2 NADH + 2 H+ (R00937, EC 1.5.1.3). Catalysed by dihydrofolate reductase: JI59_11245.
  Tetrahydrofolate <=> THF-L-glutamate. ATP + Tetrahydrofolate + L-Glutamate <=> ADP + Orthophosphate + THF-L-glutamate (R00942, EC 6.3.2.17). Catalysed by dihydrofolate synthase / folylpolyglutamate synthase: JI59_01435.
  Folate => Tetrahydrofolate. Tetrahydrofolate + 2 NADP+ <=> Folate + 2 NADPH + 2 H+ (R00940, EC 1.5.1.3). Catalysed by dihydrofolate reductase: JI59_11245.
  Dihydrofolate <=> Folate. Dihydrofolate + NADP+ <=> Folate + NADPH + H+ (R02236, EC 1.5.1.3). Catalysed by dihydrofolate reductase: JI59_11245.
  UDP-glucuronate <=> UDP-D-galacturonate (R01385, EC 5.1.3.6). Catalysed by UDP-glucuronate 4-epimerase: JI59_14705.
  4-Amino-5-hydroxymethyl-2-methylpyrimidine => 4-Amino-2-methyl-5-(phosphooxymethyl)pyrimidine. ATP + 4-Amino-5-hydroxymethyl-2-methylpyrimidine <=> ADP + 4-Amino-2-methyl-5-(phosphooxymethyl)pyrimidine (R03471, EC 2.7.1.49). Catalysed by hydroxymethylpyrimidine/phosphomethylpyrimidine kinase: JI59_10555.
  Enzyme N6-(dihydrolipoyl)lysine <=> Enzyme N6-(lipoyl)lysine. Enzyme N6-(dihydrolipoyl)lysine + NAD+ <=> Enzyme N6-(lipoyl)lysine + NADH + H+ (R07618, EC 1.8.1.4). Catalysed by dihydrolipoyl dehydrogenase: JI59_03665, JI59_15535.
  L-Methionine => S-Adenosyl-L-methionine. Orthophosphate + Diphosphate + S-Adenosyl-L-methionine <=> ATP + L-Methionine + H2O (R00177, EC 2.5.1.6). Catalysed by S-adenosylmethionine synthetase: JI59_12490.
  Cob(I)alamin => Cobamide coenzyme. ATP + Cob(I)alamin <=> Triphosphate + Cobamide coenzyme (R01492, EC 2.5.1.17). Catalysed by cob(I)alamin adenosyltransferase: JI59_11035; cob(I)alamin adenosyltransferase: JI59_03325.
  3-(4-Hydroxyphenyl)pyruvate => Homogentisate. 3-(4-Hydroxyphenyl)pyruvate + Oxygen <=> Homogentisate + CO2 (R02521, EC 1.13.11.27). Catalysed by 4-hydroxyphenylpyruvate dioxygenase: JI59_14045.
  L-Cysteine => [Enzyme]-S-sulfanylcysteine. [Enzyme]-cysteine + L-Cysteine <=> [Enzyme]-S-sulfanylcysteine + L-Alanine (R07460, EC 2.8.1.7). Catalysed by cysteine desulfurase: JI59_02490.
  Reduced FMN => Dimethylbenzimidazole. Reduced FMN + Oxygen <=> Dimethylbenzimidazole + D-Erythrose 4-phosphate + H2O (R09083, EC 1.13.11.79). Catalysed by 5,6-dimethylbenzimidazole synthase: JI59_17255.
  7,8-Dihydrobiopterin => Tetrahydrobiopterin. Tetrahydrobiopterin + NADP+ <=> 7,8-Dihydrobiopterin + NADPH + H+ (R11765, EC 1.5.1.3). Catalysed by dihydrofolate reductase: JI59_11245.
  THF-polyglutamate <=> THF-polyglutamate. ATP + THF-polyglutamate(n) + L-Glutamate <=> ADP + Orthophosphate + THF-polyglutamate(n+1) (R04241, EC 6.3.2.17). Catalysed by dihydrofolate synthase / folylpolyglutamate synthase: JI59_01435.

[Modules complete in this genome]
  Adenine ribonucleotide biosynthesis, IMP => ADP,ATP (M00049)
  Pyrimidine ribonucleotide biosynthesis, UMP => UDP/UTP,CDP/CTP (M00052)
  NAD biosynthesis, aspartate => quinolinate => NAD (M00115)
  Glutathione biosynthesis, glutamate => glutathione (M00118)
  Coenzyme A biosynthesis, pantothenate => CoA (M00120)
  Cobalamin biosynthesis, cobyrinate a,c-diamide => cobalamin (M00122)
  Biotin biosynthesis, pimeloyl-ACP/CoA => biotin (M00123)
  Pimeloyl-ACP biosynthesis, BioC-BioH pathway, malonyl-ACP => pimeloyl-ACP (M00572)
  Lipoic acid biosynthesis, plants and bacteria, octanoyl-ACP => dihydrolipoyl-E2/H (M00881)
  Molybdenum cofactor biosynthesis, GTP => molybdenum cofactor (M00880)
  Cobalamin biosynthesis, aerobic, uroporphyrinogen III => precorrin 2 => cobyrinate a,c-diamide (M00925)
